LPlantarum (Anna-cell/mimeco): genome-scale metabolic model of an organism or community that the file does not name
File L_pla_gapseq.xml in the GitHub repository Anna-cell/mimeco.
gapseq version: 1.4.0; Sequence DB md5sum: ae174b5 (2025-12-01, Bacteria)

The model has 1927 reactions, 1617 metabolites and 543 genes. Metabolites by compartment: cytosol 1416, extracellular space 183, periplasm 18.

Subsystems (reactions, genes):
- Reactions with no subsystem: 396, 108
- Exchange and demand reactions: 184, 0
- palmitate biosynthesis II (type II fatty acid synthase): 84, 10
- stearate biosynthesis II (bacteria and plants): 84, 10
- phytol degradation: 80, 15
- PWY-8279: 75, 10
- stearate biosynthesis IV: 70, 9
- sphingosine and sphingosine-1-phosphate metabolism: 63, 5
- anteiso-branched-chain fatty acid biosynthesis: 59, 13
- odd iso-branched-chain fatty acid biosynthesis: 59, 13
- even iso-branched-chain fatty acid biosynthesis: 59, 13
- mycolate biosynthesis: 59, 7
- serotonin degradation: 58, 16
- noradrenaline and adrenaline degradation: 58, 16
- octane oxidation: 56, 2
- fatty acid alpha-oxidation II: 56, 2
- ceramide degradation by alpha-oxidation: 56, 2
- ceramide and sphingolipid recycling and degradation (yeast): 56, 2
- heterolactic fermentation: 54, 34
- palmitoleate biosynthesis I (from (5Z)-dodec-5-enoate): 51, 10
- fatty acid elongation -- saturated: 50, 6
- suberin monomers biosynthesis: 47, 0
- cutin biosynthesis: 47, 0
- stearate biosynthesis I (animals and fungi): 47, 0
- sporopollenin precursors biosynthesis: 47, 0
- streptorubin B biosynthesis: 47, 6
- L-tryptophan degradation V (side chain pathway): 46, 14
- (5Z)-dodecenoate biosynthesis I: 45, 6
- 8-amino-7-oxononanoate biosynthesis I: 45, 6
- gondoate biosynthesis (anaerobic): 45, 6
- oleate biosynthesis IV (anaerobic): 45, 6
- (5Z)-dodecenoate biosynthesis II: 45, 6
- pyrimidine deoxyribonucleotides biosynthesis from CTP: 44, 14
- aromatic biogenic amine degradation (bacteria): 44, 4
- MUC-GLYCAN DEG: 44, 3
- glycolysis I (from glucose 6-phosphate): 43, 13
- ethanol degradation II: 43, 14
- glycolysis III (from glucose): 42, 13
- L-tryptophan degradation X (mammalian, via tryptamine): 42, 6
- stearate biosynthesis III (fungi): 42, 6
- tetradecanoate biosynthesis (mitochondria): 42, 10
- putrescine degradation III: 41, 4
- dopamine degradation: 41, 4
- cis-vaccenate biosynthesis: 40, 10
- palmitate biosynthesis I (type I fatty acid synthase): 40, 10
- glycolysis II (from fructose 6-phosphate): 39, 12
- BIFIDOSHUNT2: 39, 21
- stachyose degradation: 39, 7
- oleate biosynthesis I (plants): 39, 4
- UTP and CTP dephosphorylation I: 38, 11
- Bifidobacterium shunt: 38, 21
- glycolysis IV (plant cytosol): 36, 11
- octanoyl-[acyl-carrier protein] biosynthesis (mitochondria, yeast): 36, 6
- pyrimidine deoxyribonucleotides de novo biosynthesis I: 35, 13
- pyrimidine deoxyribonucleotides de novo biosynthesis IV: 35, 13
- oleate beta-oxidation: 35, 0
- fatty acid biosynthesis initiation (type I): 35, 11
- phenylethanol biosynthesis: 35, 15
- salidroside biosynthesis: 35, 15
- long chain fatty acid ester synthesis (engineered): 34, 6
- mitochondrial NADPH production (yeast): 34, 4
- formaldehyde assimilation II (assimilatory RuMP Cycle): 34, 8
- CDP-diacylglycerol biosynthesis II: 34, 2
- CDP-diacylglycerol biosynthesis I: 34, 2
- CDP-diacylglycerol biosynthesis III: 34, 2
- fatty acid salvage: 34, 0
- pyrimidine deoxyribonucleotides de novo biosynthesis III: 33, 12
- long-chain fatty acid activation: 33, 0
- capsaicin biosynthesis: 33, 0
- wax esters biosynthesis II: 33, 0
- gamma-linolenate biosynthesis II (animals): 33, 0
- linoleate biosynthesis II (animals): 33, 0
- phosphatidylcholine acyl editing: 33, 0
- 6-gingerol analog biosynthesis (engineered): 33, 0
- alkane biosynthesis II: 33, 0
- icosapentaenoate biosynthesis II (6-desaturase, mammals): 33, 0
- icosapentaenoate biosynthesis III (8-desaturase, mammals): 33, 0
- ethanol degradation IV: 30, 4
- type I lipoteichoic acid biosynthesis (S. aureus): 30, 3
- melibiose degradation: 30, 1
- adenosine nucleotides degradation I: 29, 3
- L-phenylalanine degradation IV (mammalian, via side chain): 29, 10
- detoxification of reactive carbonyls in chloroplasts: 29, 13
- 1,3-propanediol biosynthesis (engineered): 28, 6
- guanosine nucleotides degradation II: 27, 2
- guanosine nucleotides degradation I: 27, 2
- formaldehyde assimilation III (dihydroxyacetone cycle): 27, 9
- L-arabinose degradation II: 27, 14
- 8-amino-7-oxononanoate biosynthesis IV: 27, 3
- ethanol degradation III: 26, 2
- methylglyoxal degradation III: 26, 13
- D-galactose degradation IV: 26, 13
- D-arabinose degradation V: 26, 13
- Rubisco shunt: 25, 10
- pyruvate fermentation to isobutanol (engineered): 24, 19
- histamine degradation: 24, 4
- limonene degradation IV (anaerobic): 24, 3
- L-phenylalanine degradation III: 24, 19
- homocysteine and cysteine interconversion: 24, 4
- pyridine nucleotide cycling (plants): 23, 7
- PWY-8404: 23, 9
- fatty acid alpha-oxidation I (plants): 23, 2
- alkane oxidation: 23, 2
- hypotaurine degradation: 23, 2
- Calvin-Benson-Bassham cycle: 23, 8
- pyrimidine ribonucleosides salvage I: 22, 1
- L-tyrosine degradation III: 22, 18
- plasmalogen biosynthesis I (aerobic): 22, 2
- adenosine deoxyribonucleotides de novo biosynthesis II: 21, 3
- guanosine deoxyribonucleotides de novo biosynthesis II: 21, 3
- gluconeogenesis I: 21, 13
- glycolysis V (Pyrococcus): 21, 9
- 2-oxoisovalerate decarboxylation to isobutanoyl-CoA: 21, 4
- pyruvate fermentation to ethanol I: 21, 14
- acetylene degradation: 21, 17
- ethanolamine utilization: 21, 17
- anandamide biosynthesis I: 21, 1
- anandamide biosynthesis II: 21, 1
- palmitoyl ethanolamide biosynthesis: 21, 1
- glycogen degradation I: 20, 11
- pyrimidine deoxyribonucleotides de novo biosynthesis II: 20, 3
- L-valine degradation II: 20, 14
- L-leucine degradation III: 20, 14
- L-isoleucine degradation II: 20, 14
- bacterial bioluminescence: 20, 4
- tRNA charging: 20, 23
- NAD/NADP-NADH/NADPH cytosolic interconversion (yeast): 19, 3
- guanosine ribonucleotides de novo biosynthesis: 19, 3
- guanine and guanosine salvage II: 19, 4
- ethanol degradation I: 19, 13
- pyruvate fermentation to ethanol III: 19, 13
- gluconeogenesis III: 19, 10
- (S)-propane-1,2-diol degradation: 19, 17
- pentose phosphate pathway (non-oxidative branch) II: 19, 6
- L-methionine biosynthesis II (plants): 19, 5
- phenylethylamine degradation I: 19, 3
- TYR-DEG-4HPAC: 19, 2
- L-methionine degradation III: 18, 19
- pyruvate fermentation to ethanol II: 18, 19
- butanol and isobutanol biosynthesis (engineered): 18, 19
- L-methionine biosynthesis I: 18, 4
- phosphatidate biosynthesis (yeast): 18, 1
- L-tryptophan degradation VI (via tryptamine): 18, 2
- melatonin degradation II: 18, 2
- UTP and CTP de novo biosynthesis: 17, 3
- guanosine deoxyribonucleotides de novo biosynthesis I: 17, 2
- adenosine deoxyribonucleotides de novo biosynthesis: 17, 2
- inosine 5'-phosphate degradation: 17, 2
- acetaldehyde biosynthesis I: 17, 13
- 3-methylbutanol biosynthesis (engineered): 17, 13
- stigma estolide biosynthesis: 17, 0
- phospholipid remodeling (phosphatidate, yeast): 17, 0
- oleate biosynthesis III (cyanobacteria): 17, 0
- palmitoleate biosynthesis III (cyanobacteria): 17, 0
- diacylglycerol and triacylglycerol biosynthesis: 17, 0
- cellulose degradation II (fungi): 16, 9
- purine deoxyribonucleosides salvage: 16, 5
- dZTP biosynthesis: 16, 2
- anaerobic energy metabolism (invertebrates, cytosol): 16, 7
- sucrose biosynthesis II: 16, 5
- m-cresol degradation: 16, 5
- 2,5-xylenol and 3,5-xylenol degradation: 16, 5
- alpha-tomatine degradation: 15, 1
- linamarin degradation: 15, 1
- coumarin biosynthesis (via 2-coumarate): 15, 1
- lotaustralin degradation: 15, 1
- linustatin bioactivation: 15, 1
- neolinustatin bioactivation: 15, 1
- firefly bioluminescence: 15, 1
- ppGpp biosynthesis: 15, 2
- pyrimidine deoxyribonucleotide phosphorylation: 15, 2
- NAD salvage pathway III (to nicotinamide riboside): 15, 1
- guanosine nucleotides degradation III: 15, 1
- tunicamycin biosynthesis: 15, 1
- adenosine nucleotides degradation II: 15, 1
- FOLATE-SYN-GS1: 15, 5
- seleno-amino acid biosynthesis (plants): 15, 5
- CMP phosphorylation: 14, 2
- PEPTIDOGLYCANSYN-PWY2: 14, 11
- D-galactose degradation I (Leloir pathway): 14, 6
- 4-hydroxybenzoate biosynthesis I (eukaryotes): 14, 7
- starch biosynthesis: 14, 5
- folate transformations II: 14, 7
- pentose phosphate pathway (non-oxidative branch): 14, 5
- xyloglucan degradation II (exoglucanase): 14, 2
- oleate biosynthesis II (animals and fungi): 14, 0
- 1,3-dimethylbenzene degradation to 3-methylbenzoate: 14, 5
- 1,4-dimethylbenzene degradation to 4-methylbenzoate: 14, 5
- 3-chlorotoluene degradation II: 14, 5
- salicin biosynthesis: 14, 5
- toluene degradation to benzoate: 14, 5
- phosphatidate metabolism, as a signaling molecule: 14, 1
- starch degradation I: 13, 8
- sucrose degradation II (sucrose synthase): 13, 5
- UDP-N-acetyl-D-galactosamine biosynthesis II: 13, 7
- L-phenylalanine degradation VI (Stickland reaction): 13, 7
- N10-formyl-tetrahydrofolate biosynthesis: 13, 6
- LNT-DEGRADATION: 13, 6
- PWY-8427: 13, 2
- petroselinate biosynthesis: 13, 8
- UTP and CTP dephosphorylation II: 12, 10
- sucrose degradation III (sucrose invertase): 12, 12
- UDP-N-acetyl-D-glucosamine biosynthesis II: 12, 5
- L-tyrosine degradation V (Stickland reaction): 12, 6
- PWY-8017-2: 12, 6
- sucrose degradation IV (sucrose phosphorylase): 12, 4
- phenylpropanoid biosynthesis: 12, 2
- fatty acid biosynthesis initiation I: 12, 7
- pyruvate decarboxylation to acetyl CoA: 11, 8
- poly(ribitol phosphate) wall teichoic acid biosynthesis I (B. subtilis): 11, 13
- Entner-Doudoroff pathway II (non-phosphorylative): 11, 4
- Entner-Doudoroff pathway III (semi-phosphorylative): 11, 5
- polyhydroxybutanoate biosynthesis: 11, 1
- ethylmalonyl-CoA pathway: 11, 1
- (R)- and (S)-3-hydroxybutanoate biosynthesis (engineered): 11, 1
- isoprene biosynthesis II (engineered): 11, 6
- PWY-8425: 11, 1
- glycogen degradation II: 11, 3
- UMP biosynthesis II: 11, 10
- tropane alkaloids biosynthesis: 11, 7
- sucrose degradation V (sucrose alpha-glucosidase): 11, 10
- pentose phosphate pathway (partial): 11, 3
- L-histidine biosynthesis: 11, 10
- 4-oxopentanoate degradation: 11, 1
- mandelate degradation I: 11, 2
- L-isoleucine biosynthesis I (from threonine): 10, 7
- L-isoleucine biosynthesis II: 10, 7
- L-isoleucine biosynthesis III: 10, 7
- L-isoleucine biosynthesis IV: 10, 7
- L-valine biosynthesis: 10, 7
- poly(ribitol phosphate) wall teichoic acid biosynthesis II (S. aureus): 10, 13
- poly(3-O-beta-D-glucopyranosyl-N-acetylgalactosamine 1-phosphate) wall teichoic acid biosynthesis: 10, 13
- poly(glycerol phosphate) wall teichoic acid biosynthesis: 10, 13
- S-adenosyl-L-methionine salvage I: 10, 4
- PWY-6151-GS: 10, 4
- adenine salvage: 10, 4
- L-arginine biosynthesis II (acetyl cycle): 10, 13
- UDP-N-acetylmuramoyl-pentapeptide biosynthesis II (lysine-containing): 10, 9
- UDP-N-acetylmuramoyl-pentapeptide biosynthesis I (meso-diaminopimelate containing): 10, 9
- peptidoglycan recycling I: 10, 7
- L-cysteine biosynthesis III (from L-homocysteine): 10, 4
- tetrahydrofolate biosynthesis: 10, 4
- dTMP de novo biosynthesis (mitochondrial): 10, 4
- glycogen biosynthesis I (from ADP-D-Glucose): 10, 4
- glycogen biosynthesis III (from alpha-maltose 1-phosphate): 10, 7
- flavin biosynthesis I (bacteria and plants): 9, 5
- 2-oxoglutarate decarboxylation to succinyl-CoA: 9, 4
- C4 photosynthetic carbon assimilation cycle, NAD-ME type: 9, 8
- C4 photosynthetic carbon assimilation cycle, PEPCK type: 9, 8
- mevalonate pathway I: 9, 6
- methylaspartate cycle: 9, 3
- TCA cycle IV (2-oxoglutarate decarboxylase): 9, 3
- reductive TCA cycle I: 9, 3
- trehalose degradation V: 9, 6
- indole-3-acetate biosynthesis II: 9, 5
- UDP-N-acetyl-D-glucosamine biosynthesis I: 9, 4
- L-lysine biosynthesis I: 9, 9
- L-lysine biosynthesis II: 9, 8
- L-tryptophan degradation IV (via indole-3-lactate): 9, 6
- starch degradation III: 9, 4
- di-trans,poly-cis-undecaprenyl phosphate biosynthesis: 9, 2
- PWY66-429: 9, 4
- pyruvate fermentation to (R)-acetoin I: 8, 6
- EXC-STARCH-N27: 8, 16
- NAD(P)/NADPH interconversion: 8, 2
- flavin biosynthesis III (fungi): 8, 5
- (S)-lactate fermentation to propanoate, acetate and hydrogen: 8, 10
- pyruvate fermentation to butanol I: 8, 11
- L-citrulline biosynthesis: 8, 6
- L-arginine biosynthesis III (via N-acetyl-L-citrulline): 8, 12
- partial TCA cycle (obligate autotrophs): 8, 2
- TCA cycle V (2-oxoglutarate synthase): 8, 2
- TCA cycle VII (acetate-producers): 8, 2
- TCA cycle VI (Helicobacter): 8, 2
- TCA cycle I (prokaryotic): 8, 2
- glucose and glucose-1-phosphate degradation: 8, 2
- GDP-glucose biosynthesis: 8, 2
- L-glutamate degradation II: 8, 7
- TCA cycle VIII (Chlamydia): 8, 7
- L-lysine biosynthesis VI: 8, 7
- photorespiration: 8, 6
- UMP biosynthesis I: 8, 9
- UMP biosynthesis III: 8, 10
- formaldehyde assimilation I (serine pathway): 8, 8
- UDP-N-acetylmuramoyl-pentapeptide biosynthesis III (meso-diaminopimelate containing): 8, 7
- TRPSYN-PWY2: 8, 6
- formaldehyde oxidation I: 8, 3
- hydrogen sulfide biosynthesis II (mammalian): 8, 4
- glycerol-3-phosphate shuttle: 8, 2
- glucosylglycerol biosynthesis: 8, 3
- glycerol degradation I: 8, 3
- folate transformations I: 8, 5
- starch degradation V: 8, 2
- inosine-5'-phosphate biosynthesis I: 8, 5
- pyrimidine deoxyribonucleosides salvage: 8, 2
- salicortin biosynthesis: 8, 3
- pyruvate fermentation to (R)-acetoin II: 7, 6
- pyruvate fermentation to (S)-acetoin: 7, 6
- adenine and adenosine salvage III: 7, 3
- guanine and guanosine salvage: 7, 3
- methylglyoxal degradation VI: 7, 13
- glycine biosynthesis II: 7, 4
- glycine cleavage: 7, 4
- reductive glycine pathway of autotrophic CO2 fixation: 7, 5
- mevalonate pathway II (archaea): 7, 4
- mevalonate pathway IV (archaea): 7, 4
- L-glutamine biosynthesis III: 7, 0
- D-galactose detoxification: 7, 5
- trehalose degradation IV: 7, 5
- L-arginine degradation X (arginine monooxygenase pathway): 7, 1
- indole-3-acetate biosynthesis III (bacteria): 7, 1
- indole-3-acetate biosynthesis IV (bacteria): 7, 1
- acrylonitrile degradation I: 7, 1
- L-aspartate degradation I: 7, 5
- L-aspartate biosynthesis: 7, 5
- L-aspartate degradation II: 7, 5
- sulfolactate degradation III: 7, 5
- (R)-cysteate degradation: 7, 5
- coenzyme M biosynthesis II: 7, 5
- THRBIOSYN-GS: 7, 5
- L-tryptophan biosynthesis: 7, 6
- GDP-mannose biosynthesis: 7, 3
- glucosinolate biosynthesis from homomethionine: 7, 3
- glucosinolate biosynthesis from phenylalanine: 7, 3
- glutathione-mediated detoxification I: 7, 3
- glucosinolate biosynthesis from tryptophan: 7, 3
- glutathione-mediated detoxification II: 7, 3
- glucosinolate biosynthesis from tyrosine: 7, 3
- felinine and 3-methyl-3-sulfanylbutan-1-ol biosynthesis: 7, 3
- S-(6-hydroxy-4-methylhexan-4-yl)-L-cysteinylglycine degradation: 7, 3
- glucosinolate biosynthesis from dihomomethionine: 7, 3
- glucosinolate biosynthesis from trihomomethionine: 7, 3
- glucosinolate biosynthesis from tetrahomomethionine: 7, 3
- glucosinolate biosynthesis from pentahomomethionine: 7, 3
- glucosinolate biosynthesis from hexahomomethionine: 7, 3
- folate polyglutamylation: 7, 4
- inosine-5'-phosphate biosynthesis III: 7, 5
- L-isoleucine degradation I: 7, 3
- L-leucine degradation I: 7, 5
- L-valine degradation I: 7, 4
- capsiconiate biosynthesis: 7, 2
- L-rhamnose degradation I: 7, 3
- glycerol-3-phosphate to cytochrome bo oxidase electron transfer: 7, 1
- nitrate reduction IX (dissimilatory): 7, 1
- glycerol-3-phosphate to fumarate electron transfer: 7, 1
- nitrate reduction X (dissimilatory, periplasmic): 7, 1
- glycerol-3-phosphate to hydrogen peroxide electron transport: 7, 1
- glycerophosphodiester degradation: 7, 1
- (aminomethyl)phosphonate degradation: 6, 4
- glyphosate degradation III: 6, 4
- NAD phosphorylation and transhydrogenation: 6, 1
- PWY-8148: 6, 1
- NAD phosphorylation and dephosphorylation: 6, 1
- nitric oxide biosynthesis II (mammals): 6, 3
- NAD salvage pathway V (PNC V cycle): 6, 5
- NAD salvage pathway I (PNC VI cycle): 6, 5
- flavin biosynthesis II (archaea): 6, 5
- adenine and adenosine salvage II: 6, 4
- autoinducer AI-2 biosynthesis I: 6, 2
- autoinducer AI-2 biosynthesis II (Vibrio): 6, 2
- methylglyoxal degradation V: 6, 12
- purine nucleobases degradation II (anaerobic): 6, 6
- L-isoleucine biosynthesis V: 6, 1
- L-glutamate degradation V (via hydroxyglutarate): 6, 2
- 3-hydroxypropanoate/4-hydroxybutanate cycle: 6, 7
- mevalonate pathway III (archaea): 6, 3
- UDP-alpha-D-glucose biosynthesis I: 6, 2
- L-lysine biosynthesis III: 6, 5
- L-cysteine biosynthesis I: 6, 3
- L-phenylalanine degradation II (anaerobic): 6, 7
- rosmarinic acid biosynthesis I: 6, 6
- photorespiration II: 6, 7
- photorespiration III: 6, 5
- UDP-N-acetyl-D-galactosamine biosynthesis III: 6, 2
- 1,5-anhydrofructose degradation: 6, 2
- pentose phosphate pathway (oxidative branch) I: 6, 3
- dTDP-L-rhamnose biosynthesis: 6, 2
- IMPSYN-HIGH-HCO3: 6, 5
- lactose degradation III: 6, 2
- N-acetylneuraminate and N-acetylmannosamine degradation II: 6, 2
- benzoate biosynthesis II (CoA-independent, non-beta-oxidative): 6, 2
- D-phenylglycine degradation: 6, 2
- ethylene glycol degradation: 6, 2
- chorismate biosynthesis from 3-dehydroquinate: 6, 6
- estradiol biosynthesis I (via estrone): 6, 2
- bile acids deconjugation: 6, 1
- acyl-[acyl-carrier protein] thioesterase pathway: 6, 4
- palmitoleate biosynthesis II (plants and bacteria): 6, 4
- mycobacterial sulfolipid biosynthesis: 6, 4
- adenosine ribonucleotides de novo biosynthesis: 5, 3
- coenzyme A biosynthesis I (prokaryotic): 5, 3
- chitin degradation to ethanol: 5, 3
- L-ornithine biosynthesis II: 5, 3
- L-Ndelta-acetylornithine biosynthesis: 5, 3
- ammonia assimilation cycle III: 5, 3
- L-asparagine biosynthesis III (tRNA-dependent): 5, 6
- trehalose degradation I (low osmolarity): 5, 8
- Salmonella enterica serotype O:54 O antigen biosynthesis: 5, 3
- tetrahydromonapterin biosynthesis: 5, 1
- erythro-tetrahydrobiopterin biosynthesis I: 5, 1
- 6-hydroxymethyl-dihydropterin diphosphate biosynthesis I: 5, 1
- preQ0 biosynthesis: 5, 1
- threo-tetrahydrobiopterin biosynthesis: 5, 1
- drosopterin and aurodrosopterin biosynthesis: 5, 1
- 6-hydroxymethyl-dihydropterin diphosphate biosynthesis IV (Plasmodium): 5, 1
- toxoflavin biosynthesis: 5, 3
- L-arginine biosynthesis IV (archaebacteria): 5, 9
- ARGSYN-SUCC-PWY: 5, 9
- L-histidine degradation V: 5, 7
- mannitol cycle: 5, 4
- D-sorbitol degradation I: 5, 3
- chitin derivatives degradation: 5, 2
- PWY-8359: 5, 2
- L-lysine degradation I: 5, 3
- L-lysine degradation X: 5, 3
- uracil degradation I (reductive): 5, 1
- thymine degradation: 5, 1
- LWP-GS: 5, 3
- streptomycin biosynthesis: 5, 1
- CDP-6-deoxy-D-gulose biosynthesis: 5, 1
- phosphatidylcholine biosynthesis I: 5, 2
- 5-aminoimidazole ribonucleotide biosynthesis I: 5, 5
- pyrimidine ribonucleosides salvage II: 5, 1
- inosine-5'-phosphate biosynthesis II: 5, 3
- 4-nitrotoluene degradation I: 5, 1
- p-cymene degradation to p-cumate: 5, 1
- (-)-dehydrodiconiferyl alcohol degradation: 5, 1
- L-threonine degradation III (to methylglyoxal): 5, 3
- N-acetylneuraminate and N-acetylmannosamine degradation I: 5, 2
- quinate degradation II: 5, 4
- inulin degradation: 5, 1
- pinoresinol degradation: 5, 1
- thiamine salvage IV (yeast): 5, 3
- cyclopropane fatty acid (CFA) biosynthesis: 5, 1
- sterculate biosynthesis: 5, 1
- peptidoglycan maturation (meso-diaminopimelate containing): 5, 1
- PWY2: 4, 2
- nitric oxide biosynthesis I (plants): 4, 1
- urea cycle: 4, 5
- S-adenosyl-L-methionine cycle II: 4, 2
- SO4ASSIM-PWY2: 4, 3
- adenine and adenosine salvage I: 4, 3
- 5'-deoxyadenosine degradation II: 4, 1
- L-carnitine degradation III: 4, 4
- 2-aminoethylphosphonate degradation I: 4, 3
- 2'-deoxy-alpha-D-ribose 1-phosphate degradation: 4, 2
- L-lysine fermentation to acetate and butanoate: 4, 4
- pyruvate fermentation to butanol II (engineered): 4, 1
- L-glutamate degradation XI (reductive Stickland reaction): 4, 2
- L-aspartate degradation II (aerobic): 4, 3
- L-aspartate degradation III (anaerobic): 4, 3
- L-ornithine biosynthesis I: 4, 4
- mycolyl-arabinogalactan-peptidoglycan complex biosynthesis: 4, 4
- PWY-8086-GS: 4, 5
- Escherichia coli serotype O:85/Salmonella enterica serotype O:17 O antigen biosynthesis: 4, 2
- Escherichia coli serotype O:1B/Salmonella enterica serotype O:42 O antigen biosynthesis: 4, 2
- L-homoserine biosynthesis: 4, 3
- seleno-amino acid detoxification and volatilization I: 4, 3
- seleno-amino acid detoxification and volatilization III: 4, 3
- L-methionine degradation II: 4, 3
- dimethyl sulfide biosynthesis from methionine: 4, 3
- L-phenylalanine biosynthesis I: 4, 5
- L-tyrosine biosynthesis I: 4, 5
- L-phenylalanine biosynthesis III (cytosolic, plants): 4, 5
- 4-aminobutanoate degradation III: 4, 1
- 4-hydroxyphenylacetate degradation: 4, 1
- traumatin and (Z)-3-hexen-1-yl acetate biosynthesis: 4, 10
- ethylene glycol biosynthesis (engineered): 4, 10
- erythritol biosynthesis I: 4, 10
- erythritol biosynthesis II: 4, 10
- N-acetylglucosamine degradation I: 4, 2
- D-sorbitol biosynthesis I: 4, 1
- sucrose biosynthesis III: 4, 1
- sedoheptulose bisphosphate bypass: 4, 1
- 5-aminoimidazole ribonucleotide biosynthesis II: 4, 5
- L-leucine degradation IV (Stickland reaction): 4, 2
- methylerythritol phosphate pathway I: 4, 3
- all-trans-farnesol biosynthesis: 4, 2
- bisabolene biosynthesis (engineered): 4, 2
- methylerythritol phosphate pathway II: 4, 3
- rosmarinic acid biosynthesis II: 4, 2
- maltose degradation: 4, 4
- tetrahydrofolate biosynthesis II: 4, 2
- L-arabinose degradation I: 4, 2
- L-lactaldehyde degradation (anaerobic): 4, 1
- PWY-8440: 4, 1
- FUCDEGRA-NP: 4, 1
- pyridoxal 5'-phosphate biosynthesis I: 4, 3
- trehalose degradation III: 4, 1
- kojibiose degradation: 4, 4
- coenzyme A biosynthesis III (archaea): 4, 2
- ferulate and sinapate biosynthesis: 4, 1
- choline biosynthesis III: 4, 1
- phosphatidylcholine biosynthesis II: 4, 1
- diacylglycerol biosynthesis (PUFA enrichment in oilseed): 4, 1
- ricinoleate biosynthesis: 4, 1
- NADH to cytochrome bd oxidase electron transfer II: 4, 3
- iso-bile acids biosynthesis I: 4, 1
- bile acids 3-O-epimerization: 4, 1
- starch degradation II: 4, 5
- superoxide radicals degradation: 3, 2
- methanol oxidation to formaldehyde IV: 3, 2
- pyruvate fermentation to acetate VIII: 3, 7
- ATP biosynthesis: 3, 9
- molybdenum cofactor biosynthesis: 3, 17
- arsenate detoxification I: 3, 21
- coenzyme A biosynthesis II (eukaryotic): 3, 3
- NAD biosynthesis from 2-amino-3-carboxymuconate semialdehyde: 3, 2
- NAD salvage pathway II (PNC IV cycle): 3, 2
- NAD de novo biosynthesis IV (anaerobic): 3, 2
- NAD de novo biosynthesis III: 3, 2
- NAD de novo biosynthesis I (from aspartate): 3, 2
- lactate fermentation to acetate, CO2 and hydrogen (Desulfovibrionales): 3, 5
- gallate degradation III (anaerobic): 3, 5
- acetate conversion to acetyl-CoA: 3, 0
- lupulone and humulone biosynthesis: 3, 0
- colupulone and cohumulone biosynthesis: 3, 0
- cis-genanyl-CoA degradation: 3, 0
- adlupulone and adhumulone biosynthesis: 3, 0
- PWY-8328: 3, 0
- ketogenesis: 3, 1
- 2-deoxy-D-ribose degradation II: 3, 1
- L-proline biosynthesis I: 3, 2
- L-glutamine biosynthesis I: 3, 1
- ammonia assimilation cycle II: 3, 1
- glutaminyl-tRNAgln biosynthesis via transamidation: 3, 3
- L-glutamate degradation IX (via 4-aminobutanoate): 3, 2
- L-asparagine degradation II: 3, 1
- UDP-alpha-D-galactose biosynthesis: 3, 2
- trehalose degradation II (cytosolic): 3, 1
- reductive TCA cycle II: 3, 7
- citrate degradation: 3, 2
- UDP-N-acetyl-alpha-D-mannosaminouronate biosynthesis: 3, 1
- ectoine biosynthesis: 3, 3
- 3-dehydroquinate biosynthesis II (archaea): 3, 3
- norspermidine biosynthesis: 3, 3
- dipicolinate biosynthesis: 3, 3
- platensimycin biosynthesis: 3, 2
- L-methionine salvage from L-homocysteine: 3, 2
- L-homocysteine biosynthesis: 3, 3
- S-methyl-5-thio-alpha-D-ribose 1-phosphate degradation II: 3, 3
- S-methyl-5-thio-alpha-D-ribose 1-phosphate degradation III: 3, 3
- PWY-8187: 3, 2
- L-tryptophan degradation VIII (to tryptophol): 3, 5
- L-tyrosine degradation IV (to 4-methylphenol): 3, 5
- indole-3-acetate biosynthesis VI (bacteria): 3, 5
- L-tyrosine degradation I: 3, 5
- L-homophenylalanine biosynthesis: 3, 5
- sucrose degradation VII (sucrose 3-dehydrogenase): 3, 2
- sucrose degradation I (sucrose phosphotransferase): 3, 2
- CMP-legionaminate biosynthesis I: 3, 2
- beta-(1,4)-mannan degradation: 3, 2
- beta-1,4-D-mannosyl-N-acetyl-D-glucosamine degradation: 3, 2
- L-cysteine biosynthesis IX (Trichomonas vaginalis): 3, 2
- putrescine degradation I: 3, 2
- putrescine degradation IV: 3, 2
- putrescine degradation V: 3, 2
- reductive acetyl coenzyme A pathway I (homoacetogenic bacteria): 3, 2
- formate assimilation into 5,10-methylenetetrahydrofolate: 3, 2
- ribose phosphorylation: 3, 3
- L-alanine biosynthesis I: 3, 1
- L-leucine biosynthesis: 3, 1
- L-valine degradation III (oxidative Stickland reaction): 3, 1
- PWY-8184: 3, 1
- L-leucine degradation V (oxidative Stickland reaction): 3, 1
- mono-trans, poly-cis decaprenyl phosphate biosynthesis: 3, 2
- L-threonine degradation V: 3, 2
- D-arabinose degradation I: 3, 3
- L-threonine biosynthesis: 3, 2
- Rapoport-Luebering glycolytic shunt: 3, 2
- trehalose biosynthesis IV: 3, 5
- stellatic acid biosynthesis: 3, 1
- L-tyrosine biosynthesis II: 3, 5
- L-phenylalanine biosynthesis II: 3, 5